One subsystem of 160422_test (tlawrence3/Tasmanian-Devil), a genome-scale metabolic model of Saccharomyces cerevisiae S288C: 8 reactions and 13 genes.
The model file names no subsystems; reactions are grouped by the subsystem or pathway that their identifiers have in BiGG, VMH, KEGG or MetaCyc, so a group may be only a fragment of its pathway.

1. Alanine glyoxylate aminotransferase  irreversible, EC 2.6.1.44
   L_Alanine + Glyoxylate -> Glycine + Pyruvate  (cytosol)
   Genes: AGX1

2. Glycine hydroxymethyltransferase, reversible, EC 2.1.2.1
   L_Serine + 5 6 7 8 Tetrahydrofolate <-> Glycine + H2O + 5 10 Methylenetetrahydrofolate  (cytosol)
   Genes: SHM2

3. Glycine cleavage system  mitochondrial, EC 1.4.4.2, 1.8.1.4, 2.1.2.10
   Glycine + NAD+ + 5 6 7 8 Tetrahydrofolate -> CO2 + 5 10 Methylenetetrahydrofolate + Nicotinamide adenine dinucleotide reduced + Ammonium  (mitochondrion)
   Genes: GCV1 and GCV2 and GCV3 and LPD1

4. Homoserine dehydrogenase  NADH   irreversible, EC 1.1.1.3
   L Aspartate 4 semialdehyde + H + Nicotinamide adenine dinucleotide reduced -> L_Homoserine + NAD+  (cytosol)
   Genes: HOM6

5. Phosphoglycerate dehydrogenase, EC 1.1.1.95
   3 Phospho D glycerate + NAD+ -> 3_Phosphohydroxypyruvate + H + Nicotinamide adenine dinucleotide reduced  (cytosol)
   Genes: SER3 or SER33

6. Phosphoserine transaminase, EC 2.6.1.52
   3_Phosphohydroxypyruvate + L_Glutamate -> 2_Oxoglutarate + O Phospho L serine  (cytosol)
   Genes: SER1

7. Phosphoserine phosphatase (L-serine), EC 3.1.3.3
   H2O + O Phospho L serine -> Phosphate + L_Serine  (cytosol)
   Genes: SER2

8. L-serine deaminase, EC 4.3.1.15, 4.3.1.17, 4.3.1.19
   L_Serine -> Ammonium + Pyruvate  (cytosol)
   Genes: CHA1 or SDL1

Subsystem: Glycine and Serine Metabolism